Pathway: Thiamine metabolism - Acinetobacter sp. C26M
KEGG pathway accz00730
Organism: Acinetobacter sp. C26M
Projected from a reference pathway through KEGG orthologs, so not all of it need apply to this organism.
Only part of this genome's gene assignments is listed here.
Class: Metabolism > Metabolism of cofactors and vitamins

Reactions:
* Thiamin monophosphate => Thiamin diphosphate. ATP + Thiamin monophosphate <=> ADP + Thiamin diphosphate (R00617, EC 2.7.4.16). Catalysed by thiamine-monophosphate kinase: thiL (NDN11_00375).
